One subsystem of R_bromii_L263 (cumbof/muODE), a genome-scale metabolic model of an organism or community that the file does not name: 9 reactions and 1 gene.

- 7 Isopentenyldiphosphate + trans,trans,cis-Geranylgeranyl diphosphate → 7 PPi + 7 H+ + Bactoprenyl diphosphate in the cytosol. (2E,6E)-farnesyl-diphosphate:isopentenyl-diphosphate cistransferase (adding 8 isopentenyl units) (EC 2.5.1.31), encoded by NZ_DS480319_1_57.
- 8 Isopentenyldiphosphate + Farnesyldiphosphate → 8 PPi + 8 H+ + Bactoprenyl diphosphate in the cytosol. Undecaprenyl diphosphate synthase (EC 2.5.1.31), encoded by NZ_DS480319_1_57. KEGG R06447; MetaNetX MNXR110252.
- H+ + Isopentenyldiphosphate + trans,trans,cis-Geranylgeranyl diphosphate → PPi + ditrans,dicis-Pentaprenyl diphosphate in the cytosol. trans,trans,cis-geranylgeranyl-diphosphate:isopentenyl-diphosphate (EC 2.5.1.31), encoded by NZ_DS480319_1_57.
- Isopentenyldiphosphate + ditrans,dicis-Pentaprenyl diphosphate → PPi + H+ + ditrans,tricis-Hexaprenyl diphosphate in the cytosol. ditrans,dicis-pentaprenyl-diphosphate:isopentenyl-diphosphate (EC 2.5.1.31), encoded by NZ_DS480319_1_57.
- Isopentenyldiphosphate + ditrans,tricis-Hexaprenyl diphosphate → PPi + H+ + ditrans,tetracis-Heptaprenyl diphosphate in the cytosol. ditrans,tricis-hexaprenyl-diphosphate:isopentenyl-diphosphate (EC 2.5.1.31), encoded by NZ_DS480319_1_57.
- Isopentenyldiphosphate + ditrans,tetracis-Heptaprenyl diphosphate → PPi + H+ + ditrans,pentacis-Octaprenyl diphosphate in the cytosol. ditrans,tetracis-heptaprenyl-diphosphate:isopentenyl-diphosphate (EC 2.5.1.31), encoded by NZ_DS480319_1_57.
- Isopentenyldiphosphate + ditrans,pentacis-Octaprenyl diphosphate → PPi + H+ + ditrans,hexacis-Nonaprenyl diphosphate in the cytosol. ditrans,pentacis-octaprenyl-diphosphate:isopentenyl-diphosphate (EC 2.5.1.31), encoded by NZ_DS480319_1_57.
- Isopentenyldiphosphate + ditrans,hexacis-Nonaprenyl diphosphate → PPi + 3 H+ + all trans Decaprenyl diphosphate in the cytosol. ditrans,hexacis-nonaprenyl-diphosphate:isopentenyl-diphosphate (EC 2.5.1.31), encoded by NZ_DS480319_1_57.
- Isopentenyldiphosphate + all trans Decaprenyl diphosphate → PPi + H+ + Bactoprenyl diphosphate in the cytosol. Di-trans-poly-cis-decaprenylcistransferase (EC 2.5.1.31), encoded by NZ_DS480319_1_57.

Subsystem: di-trans,poly-cis-undecaprenyl phosphate biosynthesis